Glycolysis / Gluconeogenesis in Ruminococcus sp. UBA1828 (metagenomic species pangenome msp_0921)
Subsystem of Gut microbiome atlas model msp_0921, a genome-scale metabolic model of Ruminococcus sp. UBA1828 (metagenomic species pangenome msp_0921). It holds 18 reactions.
The model file names no subsystems; reactions are grouped by the subsystem or pathway that their identifiers have in BiGG, VMH, KEGG or MetaCyc, so a group may be only a fragment of its pathway.

1. Acetate:CoA ligase (AMP-forming), EC 6.2.1.1
   ATP + CoA + Acetate + H+ -> PPi + AMP + Acetyl-CoA  (cytosol)

2. acetyl-CoA:enzyme N6-(dihydrolipoyl)lysine S-acetyltransferase, EC 2.3.1.12
   Acetyl-CoA + Dihydrolipoamide <-> CoA + S-Acetyldihydrolipoamide  (cytosol)

3. GTP:oxaloacetate carboxy-lyase (transphosphorylating), EC 4.1.1.32
   Oxaloacetate + GTP + H+ -> CO2 + GDP + Phosphoenolpyruvate  (cytosol)

4. ATP:pyruvate O2-phosphotransferase, EC 2.7.1.40
   ADP + Phosphoenolpyruvate -> ATP + Pyruvate  (cytosol)

5. pyruvate:thiamin diphosphate acetaldehydetransferase, EC 1.2.4.1, 2.2.1.6, 4.1.1.1
   Pyruvate + TPP + H+ -> CO2 + 2-Hydroxyethyl-ThPP  (cytosol)

6. pyruvate:ferredoxin 2-oxidoreductase (CoA-acetylating), EC 1.2.7.1
   CoA + Pyruvate + 2 Oxidizedferredoxin -> CO2 + Acetyl-CoA + 2 H+ + 2 Reducedferredoxin  (cytosol)

7. 2-Phospho-D-glycerate hydro-lyase, EC 4.2.1.11
   2-Phospho-D-glycerate <-> H2O + Phosphoenolpyruvate  (cytosol)

8. ITP:oxaloacetate carboxy-lyase (transphosphorylating), EC 4.1.1.32
   Oxaloacetate + H+ + ITP -> CO2 + Phosphoenolpyruvate + IDP  (cytosol)

9. Ethanol:NAD+ oxidoreductase, EC 1.1.1.1, 1.1.1.71
   NAD + Ethanol <-> NADH + H+ + Acetaldehyde  (cytosol)

10. alpha-D-Glucose 1-phosphate 1,6-phosphomutase, EC 5.4.2.2, 5.4.2.5
   Glucose-1-phosphate <-> D-glucose-6-phosphate  (cytosol)

11. alpha-D-Glucose 6-phosphate ketol-isomerase, EC 5.1.3.15, 5.3.1.9
   D-glucose-6-phosphate <-> beta-D-Glucose 6-phosphate  (cytosol)

12. beta-D-Glucose 6-phosphate ketol-isomerase, EC 5.3.1.9
   beta-D-Glucose 6-phosphate <-> D-fructose-6-phosphate  (cytosol)

13. D-Glyceraldehyde-3-phosphate ketol-isomerase, EC 5.3.1.1
   Glyceraldehyde3-phosphate <-> Glycerone-phosphate  (cytosol)

14. D-Glyceraldehyde-3-phosphate:NAD+ oxidoreductase(phosphorylating), EC 1.2.1.12, 1.2.1.13, 1.2.1.59
   NAD + Phosphate + Glyceraldehyde3-phosphate <-> NADH + 1,3-Bisphospho-D-glycerate  (cytosol)

15. ATP:3-phospho-D-glycerate 1-phosphotransferase, EC 2.7.2.3
   ADP + 1,3-Bisphospho-D-glycerate -> ATP + H+ + 3-Phosphoglycerate  (cytosol)

16. 2-Phospho-D-glycerate 2,3-phosphomutase, EC 5.4.2.1, 5.4.2.4
   2-Phospho-D-glycerate <-> 3-Phosphoglycerate  (cytosol)

17. alpha-D-Glucose 1-epimerase, EC 5.1.3.3
   D-Glucose <-> beta-D-Glucose  (cytosol)

18. ATP:D-glucose 6-phosphotransferase, EC 2.7.1.1, 2.7.1.2
   ATP + beta-D-Glucose -> ADP + beta-D-Glucose 6-phosphate  (cytosol)